Cardiolipin Biosynthesis CL(14:0/i-17:0/a-21:0/i-24:0) (SMP0278284)

Organism: Mus musculus
Category: Metabolite Pathway / Metabolic

Description:
Cardiolipin (CL) is an important component of the inner mitochondrial membrane where it constitutes about 20% of the total lipid composition. It is essential for the optimal function of numerous enzymes that are involved in mitochondrial energy metabolism (Wikipedia). Cardiolipin biosynthesis occurs mainly in the mitochondria, but there also exists an alternative synthesis route for CDP-diacylglycerol that takes place in the endoplasmic reticulum. This second route may supplement this pathway. All membrane-localized enzymes are coloured dark green in the image. First, dihydroxyacetone phosphate (or glycerone phosphate) from glycolysis is used by the cytosolic enzyme glycerol-3-phosphate dehydrogenase [NAD(+)] to synthesize sn-glycerol 3-phosphate. Second, the mitochondrial outer membrane enzyme glycerol-3-phosphate acyltransferase esterifies an acyl-group to the sn-1 position of sn-glycerol 3-phosphate to form 1-acyl-sn-glycerol 3-phosphate (lysophosphatidic acid or LPA). Third, the enzyme 1-acyl-sn-glycerol-3-phosphate acyltransferase converts LPA into phosphatidic acid (PA or 1,2-diacyl-sn-glycerol 3-phosphate) by esterifying an acyl-group to the sn-2 position of the glycerol backbone. PA is then transferred to the inner mitochondrial membrane to continue cardiolipin synthesis. Fourth, magnesium-dependent phosphatidate cytidylyltransferase catalyzes the conversion of PA into CDP-diacylglycerol. Fifth, CDP-diacylglycerol--glycerol-3-phosphate 3-phosphatidyltransferase synthesizes phosphatidylglycerophosphate (PGP). Sixth, phosphatidylglycerophosphatase and protein-tyrosine phosphatase dephosphorylates PGP to form phosphatidylglycerol (PG). Last, cardiolipin synthase catalyzes the synthesis of cardiolipin by transferring a phosphatidyl group from a second CDP-diacylglycerol to PG. It requires a divalent metal cation cofactor.

References:
PMID 3027100, PMID 3755721, PMID 3015943, PMID 1721057, PMID 16682971, PMID 16141072